One subsystem of AGORA2 Staphylococcus aureus subsp aureus 21209, a genome-scale metabolic model of Staphylococcus aureus subsp aureus 21209, version 2.01: 3 reactions and 3 genes.

1. ATP:(R)-Glycerate 3-Phosphotransferase Ec:2.7.1.31
   ATP + D-glycerate => 3-Phospho-D-glycerate + ADP + H+  (cytosol)
   Genes: SA21209_RS11095 or SA21209_RS14950

2. Isocitrate:NADP+ Oxidoreductase (Decarboxylating) Ec:1.1.1.42
   Isocitrate + NADP+ <=> oxalatosuccinate(3-) + H+ + NADPH  (cytosol)
   Genes: SA21209_RS05530

3. Oxalosuccinate:NADP+ Oxidoreductase (Decarboxylating) Ec:1.1.1.42
   oxalatosuccinate(3-) + H+ => 2-Oxoglutarate + CO2  (cytosol)
   Genes: SA21209_RS05530

Genes: SA21209_RS05530, SA21209_RS11095, SA21209_RS14950

Subsystem: Unassigned